AGORA2 Escherichia coli P0299438 4: Tetrahydrobiopterin metabolism
Organism: Escherichia coli P0299438 4
3 reactions and 2 genes.

- 6,7-dihydrobiopterin + H+ + NADH -> NAD+ + 5,6,7,8-tetrahydrobiopterin in the cytosol. 6, 7-Dihydropteridine Reductase (EC 1.5.1.34), encoded by ECP02994384_RS03270. MetaNetX MNXR97436.
- GTP + H2O -> 7,8-dihydroneopterin 3-triphosphate(4-) + Formate + H+ in the cytosol. GTP Cyclohydrolase I (EC 3.5.4.16), encoded by 1116039.3.2509_1.peg. Rhea 17476; KEGG R00424; MetaNetX MNXR100453.
- 6,7-dihydrobiopterin + H+ + NADPH -> NADP+ + 5,6,7,8-tetrahydrobiopterin in the cytosol. NADPH:6, 7-Dihydropteridine Oxidoreductase Ec:1.5.1.34, encoded by ECP02994384_RS03270. MetaNetX MNXR105334.

Genes: ECP02994384_RS03270, 1116039.3.2509_1.peg